biotin biosynthesis I in an organism or community that the file does not name
Subsystem of gapfilled_cpd00557_c0 (C-CoMP-STC/GEM-mit1002), a genome-scale metabolic model of an organism or community that the file does not name. It holds 10 reactions and 7 genes.
The model file names no subsystems; reactions are grouped by the subsystem or pathway that their identifiers have in BiGG, VMH, KEGG or MetaCyc, so a group may be only a fragment of its pathway.

- S-Adenosyl-L-methionine + Malonyl-acyl-carrierprotein- <-> S-Adenosyl-homocysteine + Malonyl-acp-methyl-ester in the cytosol. rxn41452_c0 (EC 2.1.1.197), encoded by 1337.
- Malonyl-acyl-carrierprotein- + Malonyl-acp-methyl-ester <-> CO2 + ACP + 3-Ketoglutaryl-ACP-methyl-ester in the cytosol. 3-oxo-glutaryl-[acp] methyl ester synthase, encoded by 2453 or 1666.
- NADPH + H+ + 3-Ketoglutaryl-ACP-methyl-ester <-> NADP + 3-Hydroxyglutaryl-ACP-methyl-ester in the cytosol. 3-oxo-glutaryl-[acp] methyl ester reductase (EC 1.1.1.100), encoded by 1664.
- 3-Hydroxyglutaryl-ACP-methyl-ester -> H2O + Enoylglutaryl-ACP-methyl-esters in the cytosol. RXN-11477 (EC 4.2.1.59), encoded by 988.
- NADPH + H+ + Enoylglutaryl-ACP-methyl-esters <-> NADP + Glutaryl-ACP-methyl-esters in the cytosol. RXN-11478 (EC 1.3.1.10), encoded by 3377.
- Malonyl-acyl-carrierprotein- + Glutaryl-ACP-methyl-esters -> CO2 + ACP + 3-Ketopimeloyl-ACP-methyl-esters in the cytosol. RXN-11479 (EC 2.3.1.41), encoded by 2453.
- NADPH + H+ + 3-Ketopimeloyl-ACP-methyl-esters <-> NADP + 3-hydroxypimeloyl-ACP-methyl-esters in the cytosol. 3-oxo-pimeloyl-[acp] methyl ester reductase (EC 1.1.1.100), encoded by 1664.
- 3-hydroxypimeloyl-ACP-methyl-esters -> H2O + Enoylpimeloyl-ACP-methyl-esters in the cytosol. RXN-11481 (EC 4.2.1.59), encoded by 988.
- NADPH + H+ + Enoylpimeloyl-ACP-methyl-esters <-> NADP + O-[S-(6-methoxycarbonylhexanoyl)pantetheine-4'-phosphoryl]-L-serine(1-) residue in the cytosol. RXN-11482 (EC 1.3.1.10), encoded by 3377.
- 2 S-Adenosyl-L-methionine + L-Cysteine + Dethiobiotin -> L-Alanine + 2 L-Methionine + BIOT + 2 5'-Deoxyadenosine in the cytosol. biotin synthase (EC 2.8.1.6), encoded by 1335.

Genes: 1664, 3377, 988, 2453, 1666, 1337, 1335